Koduru2022 - Leuconostoc mesenteroides subsp. mesenteroides ATCC 8293 (saranicolesousa/Project): Transport reactions
Organism: Leuconostoc mesenteroides subsp. mesenteroides ATCC 8293
144 reactions and 145 genes.

- D-Fructose [extracellular] + Phosphoenolpyruvate [cytoplasm] <-> D-Fructose 1-phosphate [cytoplasm] + Pyruvate [cytoplasm]. D-fructose transport via PEP:Pyr PTS (EC 2.7.1.69), encoded by LEUM_RS06215 and (LEUM_RS06220 or LEUM_RS08620 or LEUM_RS09720) and LEUM_RS06205 and LEUM_RS06210 and ptsP [LEUM_RS08675].
- Arbutin [extracellular] + Phosphoenolpyruvate [cytoplasm] <-> Arbutin 6-phosphate [cytoplasm] + Pyruvate [cytoplasm]. arbutin transport via PEP Pyr PTS (EC 2.7.1.69), encoded by ptsP [LEUM_RS08675].
- D-Glucosamine [extracellular] + Phosphoenolpyruvate [cytoplasm] <-> D-Glucosamine 6-phosphate [cytoplasm] + Pyruvate [cytoplasm]. D glucosamine transport via PEP Pyr PTS (EC 2.7.1.69), encoded by ptsP [LEUM_RS08675].
- D-Alanine [extracellular] + H+ [extracellular] <-> D-Alanine [cytoplasm] + H+ [cytoplasm]. D alanine transport inout via proton symport, encoded by LEUM_RS03230 or LEUM_RS03230.
- L-Arginine [extracellular] + ATP [cytoplasm] + H2O [cytoplasm] -> ADP [cytoplasm] + L-Arginine [cytoplasm] + H+ [cytoplasm] + Phosphate [cytoplasm]. L-arginine transport via ABC system (EC 3.6.3.21), encoded by LEUM_RS06030 and LEUM_RS03070 and COBRAProtein501 [LLNZ_RS02815].
- L-Arginine [extracellular] + H+ [extracellular] <-> L-Arginine [cytoplasm] + H+ [cytoplasm]. Arginine transporter, no gene assigned.
- ATP [cytoplasm] + Choline [extracellular] + H2O [cytoplasm] -> ADP [cytoplasm] + Choline [cytoplasm] + H+ [cytoplasm] + Phosphate [cytoplasm]. choline transport via ABC system, encoded by LEUM_RS04970 and LEUM_RS04975.
- ATP [cytoplasm] + Fe2 [extracellular] + H2O [cytoplasm] -> ADP [cytoplasm] + Ferrous ion [cytoplasm] + H+ [cytoplasm] + Phosphate [cytoplasm]. iron II transport via ABC system, encoded by feoB [LEUM_RS01380].
- D-Galactose [extracellular] + H+ [extracellular] -> D-Galactose [cytoplasm] + H+ [cytoplasm]. D galactose transport in via proton symport, encoded by LEUM_RS06415.
- ATP [cytoplasm] + L-Glutamate [extracellular] + H2O [cytoplasm] -> ADP [cytoplasm] + L-Glutamate [cytoplasm] + H+ [cytoplasm] + Phosphate [cytoplasm]. L glutamate transport via ABC system (EC 3.6.3.21), encoded by LEUM_RS06030 and LEUM_RS03070.
- L-Glutamate [extracellular] + H+ [extracellular] <-> L-Glutamate [cytoplasm] + H+ [cytoplasm]. Glutamate transporter, no gene assigned.
- ATP [cytoplasm] + Glycine_betaine [extracellular] + H2O [cytoplasm] -> ADP [cytoplasm] + Glycine_betaine [cytoplasm] + H+ [cytoplasm] + Phosphate [cytoplasm]. glycine betaine transport via ABC system, encoded by (LEUM_RS04970 and LEUM_RS04975) or (LEUM_RS01730 and LEUM_RS01735).
- Glycerol [extracellular] -> Glycerol [cytoplasm]. glycerol transport via uniport (facilitated diffusion), encoded by larD [LEUM_RS06795] or larD [LEUM_RS06795] or COBRAProtein524 [LLNZ_RS11650].
- Guanine [extracellular] + H+ [extracellular] -> Guanine [cytoplasm] + H+ [cytoplasm]. guanine transport in via proton symport, encoded by LEUM_RS02015.
- ATP [cytoplasm] + H2O [cytoplasm] + L-Methionine [extracellular] -> ADP [cytoplasm] + H+ [cytoplasm] + L-Methionine [cytoplasm] + Phosphate [cytoplasm]. L-methionine transport via ABC system, encoded by (LEUM_RS02080 and LEUM_RS02085 and COBRAProtein530 [LLNZ_RS01750]) or (LEUM_RS02080 and LEUM_RS02085 and LEUM_RS02100) or (LEUM_RS02080 and LEUM_RS02085 and LEUM_RS02100) or (LEUM_RS02080 and LEUM_RS02085 and LEUM_RS02100).
- H+ [extracellular] + L-Methionine [extracellular] <-> H+ [cytoplasm] + L-Methionine [cytoplasm]. Methionine transporter, no gene assigned.
- Ammonium [extracellular] <-> Ammonium [cytoplasm]. ammonia transport via diffusion, encoded by LEUM_RS03780.
- ATP [cytoplasm] + H2O [cytoplasm] + Diphosphate [extracellular] -> ADP [cytoplasm] + H+ [cytoplasm] + Phosphate [cytoplasm] + Diphosphate [cytoplasm]. diphosphate transport in via ABC system, encoded by pstB [LEUM_RS02895] and pstB [LEUM_RS02890] and pstA [LEUM_RS02885] and pstC [LEUM_RS02880] and COBRAProtein537 [LLNZ_RS09490] and COBRAProtein538 [LLNZ_RS09495].
- Phosphoenolpyruvate [cytoplasm] + D-Sorbitol [extracellular] -> Pyruvate [cytoplasm] + D-Sorbitol 6-phosphate [cytoplasm]. D-sorbitol transport via PEP:Pyr PTS (EC 2.7.1.69), encoded by LEUM_RS08680 and ptsP [LEUM_RS08675].
- H+ [extracellular] + D-Serine [extracellular] <-> H+ [cytoplasm] + D-Serine [cytoplasm]. D serine transport inout via proton symport, encoded by LEUM_RS03230 or LEUM_RS03230.
- Phosphoenolpyruvate [cytoplasm] + Sucrose [extracellular] -> Pyruvate [cytoplasm] + Sucrose 6-phosphate [cytoplasm]. sucrose transport via PEP:Pyr PTS (EC 2.7.1.69), encoded by (LEUM_RS08680 and ptsP [LEUM_RS08675]) or (COBRAProtein542 [LLNZ_RS07200] and LEUM_RS08680 and ptsP [LEUM_RS08675]).
- ATP [cytoplasm] + H2O [cytoplasm] + Zinc [extracellular] -> ADP [cytoplasm] + H+ [cytoplasm] + Phosphate [cytoplasm] + Zinc [cytoplasm]. ZN2abc2, encoded by LEUM_RS07875 and COBRAProtein551 [LLNZ_RS12015] and COBRAProtein552 [LLNZ_RS12020].
- ATP [cytoplasm] + H2O [cytoplasm] + Manganese ion [extracellular] -> ADP [cytoplasm] + H+ [cytoplasm] + Manganese ion [cytoplasm] + Phosphate [cytoplasm]. Manganese transport via ABC system, encoded by (LEUM_RS07880 and LEUM_RS07875 and LEUM_RS04645 and LEUM_RS04640 and LEUM_RS03925 and LEUM_RS03920) or (LEUM_RS04705 and LEUM_RS04025 and LEUM_RS02115 and LEUM_RS00245).
- Zinc [extracellular] -> Zinc [cytoplasm]. Zn cation transporter, encoded by LEUM_RS03425 or LEUM_RS03995 or LEUM_RS09175.
- CO2 [extracellular] -> CO2 [cytoplasm]. Co cation transporter, encoded by LEUM_RS03425 or LEUM_RS03995 or LEUM_RS09175 or LEUM_RS10030.
- CO2 [extracellular] + ATP [cytoplasm] + H2O [cytoplasm] -> CO2 [cytoplasm] + ADP [cytoplasm] + H+ [cytoplasm] + Phosphate [cytoplasm]. Cobalt transport via ABC system, encoded by (LEUM_RS09610 and LEUM_RS09605 and LEUM_RS07560 and LEUM_RS07555 and LEUM_RS07550 and LEUM_RS04455 and LEUM_RS03735 and LEUM_RS03730 and LEUM_RS01095 and LEUM_RS01090 and LEUM_RS01085) or (LEUM_RS04025 and LEUM_RS02115 and LEUM_RS00245) or LEUM_RS01635.
- Nickel ion [extracellular] + H+ [extracellular] -> Nickel ion [cytoplasm] + H+ [cytoplasm]. Nickel permease, encoded by LEUM_RS09845.
- Nickel ion [extracellular] + ATP [cytoplasm] + H2O [cytoplasm] -> Nickel ion [cytoplasm] + ADP [cytoplasm] + H+ [cytoplasm] + Phosphate [cytoplasm]. Nickel transport via ABC system, encoded by LEUM_RS09390 or (LEUM_RS04705 and LEUM_RS04025 and LEUM_RS02115 and LEUM_RS00245).
- Molybdenum ion [extracellular] + ATP [cytoplasm] + H2O [cytoplasm] -> Molybdenum ion [cytoplasm] + ADP [cytoplasm] + H+ [cytoplasm] + Phosphate [cytoplasm]. Molybdenum transport via ABC system, encoded by LEUM_RS09545 or (LEUM_RS04705 and LEUM_RS04025 and LEUM_RS02115 and LEUM_RS00245).
- D-Mannose [extracellular] + Phosphoenolpyruvate [cytoplasm] -> D-Mannose 6-phosphate [cytoplasm] + Pyruvate [cytoplasm]. D-mannose transport via PEP:Pyr PTS (EC 2.7.1.69), encoded by (LEUM_RS06205 or LEUM_RS08610) and (LEUM_RS06210 or LEUM_RS08615) and (LEUM_RS06220 or LEUM_RS08620) and LEUM_RS06215 and ptsP [LEUM_RS08675].
- cellobiose [extracellular] + Phosphoenolpyruvate [cytoplasm] -> 6-Phospho-beta-D-glucosyl-(1,4)-D-glucose [cytoplasm] + Pyruvate [cytoplasm]. cellobiose transport via PEP:Pyr PTS (EC 2.7.1.69), encoded by (LEUM_RS02480 or ((LEUM_RS04525 or LEUM_RS04580) and (LEUM_RS04535 or LEUM_RS04590) and (celB [LEUM_RS04545] or LEUM_RS04585 or LEUM_RS08860))) and ptsP [LEUM_RS08675].
- Phosphoenolpyruvate [cytoplasm] + trehalose [extracellular] -> Pyruvate [cytoplasm] + alpha,alpha'-Trehalose 6-phosphate [cytoplasm]. trehalose transport via PEP:Pyr PTS (EC 2.7.1.69), encoded by LEUM_RS04390 and ptsP [LEUM_RS08675].
- N-Acetyl-D-glucosamine [extracellular] + Phosphoenolpyruvate [cytoplasm] -> N-Acetyl-D-glucosamine 6-phosphate [cytoplasm] + Pyruvate [cytoplasm]. N-Acetyl-D-glucosamine transport via PEP:Pyr PTS (EC 2.7.1.69), encoded by LEUM_RS02480 and ptsP [LEUM_RS08675].
- ATP [cytoplasm] + H2O [cytoplasm] + Putrescine [extracellular] -> ADP [cytoplasm] + H+ [cytoplasm] + Phosphate [cytoplasm] + Putrescine [cytoplasm]. putrescine ABC transporter ATPase (EC 3.6.3.31), encoded by COBRAProtein591 [LEUM_RS00915] and LEUM_RS00920 and LEUM_RS00925.
- ATP [cytoplasm] + H2O [cytoplasm] + Spermidine [extracellular] -> ADP [cytoplasm] + H+ [cytoplasm] + Phosphate [cytoplasm] + Spermidine [cytoplasm]. spermidine ABC transporter ATPase (EC 3.6.3.31), encoded by COBRAProtein591 [LEUM_RS00915] and LEUM_RS00920 and LEUM_RS00925.
- ATP [cytoplasm] + H2O [cytoplasm] + Phosphate [extracellular] -> ADP [cytoplasm] + H+ [cytoplasm] + 2 Phosphate [cytoplasm]. ABC transporter of phosphate (EC 3.6.3.27), encoded by LEUM_RS02865 and LEUM_RS02875 and pstC [LEUM_RS02880] and pstA [LEUM_RS02885] and pstB [LEUM_RS02890] and pstB [LEUM_RS02895].
- ATP [cytoplasm] + H2O [cytoplasm] + Nitrate [extracellular] -> ADP [cytoplasm] + H+ [cytoplasm] + Nitrate [cytoplasm] + Phosphate [cytoplasm]. ABC transporter of nitrate, encoded by LEUM_RS05615 and LEUM_RS05620 and LEUM_RS05625.
- ATP [cytoplasm] + H2O [cytoplasm] + Bicarbonate [extracellular] -> ADP [cytoplasm] + H+ [cytoplasm] + Bicarbonate [cytoplasm] + Phosphate [cytoplasm]. ABC transporter of hydrogen carbonate, encoded by LEUM_RS05615 and LEUM_RS05620 and LEUM_RS05625.
- H+ [extracellular] + D-Xylose [extracellular] -> H+ [cytoplasm] + D-Xylose [cytoplasm]. D-xylose proton-symporter, encoded by LEUM_RS00605 or LEUM_RS04160 or LEUM_RS04230.
- ATP [cytoplasm] + H2O [cytoplasm] + D-Xylose [extracellular] -> ADP [cytoplasm] + H+ [cytoplasm] + Phosphate [cytoplasm] + D-Xylose [cytoplasm]. xylose ABC transporter permease, encoded by LEUM_RS00390.
- ATP [cytoplasm] + H2O [cytoplasm] + D-Ribose [extracellular] -> ADP [cytoplasm] + H+ [cytoplasm] + Phosphate [cytoplasm] + D-Ribose [cytoplasm]. ribose ABC transporter permease (EC 3.6.3.17), encoded by LEUM_RS00395.
- L-Arabinose [extracellular] + ATP [cytoplasm] + H2O [cytoplasm] -> ADP [cytoplasm] + L-Arabinose [cytoplasm] + H+ [cytoplasm] + Phosphate [cytoplasm]. arabinose ABC transporter permease, encoded by LEUM_RS00395.
- L-Arabinose [extracellular] <-> L-Arabinose [cytoplasm]. L-arabinoase extracellular transport, encoded by LEUM_RS04160.
- Chloride ion [extracellular] -> Chloride ion [cytoplasm]. chloride channel protein EriC, encoded by LEUM_RS03895.
- Glycerol [extracellular] + H+ [extracellular] -> Glycerol [cytoplasm] + H+ [cytoplasm]. glycerol uptake facilitator related permease, encoded by LEUM_RS00240 or larD [LEUM_RS06795].
- Cyanate [extracellular] -> Cyanate [cytoplasm] + H+ [cytoplasm]. Cyanate permease, encoded by LEUM_RS00910.
- Ascorbate [extracellular] + H+ [extracellular] -> Ascorbate [cytoplasm] + H+ [cytoplasm]. vitamin C permease, encoded by LEUM_RS02015 or LEUM_RS07820.
- H+ [extracellular] + Xanthine [extracellular] -> H+ [cytoplasm] + Xanthine [cytoplasm]. Xanthine permease, encoded by LEUM_RS02015 or LEUM_RS07820 or LEUM_RS09135 or LEUM_RS04550 or LEUM_RS03630.
- H+ [extracellular] + Uracil [extracellular] -> H+ [cytoplasm] + Uracil [cytoplasm]. Uracil permease, encoded by LEUM_RS02015 or LEUM_RS07820 or LEUM_RS09135 or LEUM_RS04550 or LEUM_RS03630.
- D-Glucose [extracellular] + Phosphoenolpyruvate [cytoplasm] -> D-Glucose 6-phosphate [cytoplasm] + Pyruvate [cytoplasm]. D-glucose transport via PEP:Pyr PTS (EC 2.7.1.69), encoded by (LEUM_RS02475 or LEUM_RS02480 or LEUM_RS04390) and ptsP [LEUM_RS08675].
- D-Glucose [extracellular] + H+ [extracellular] -> D-Glucose [cytoplasm] + H+ [cytoplasm]. D-glucose permease, encoded by LEUM_RS02300.
- D-Gluconate [extracellular] + H+ [extracellular] -> D-Gluconate [cytoplasm] + H+ [cytoplasm]. H+/gluconate symporter related permease, encoded by LEUM_RS02445 or LEUM_RS02705 or LEUM_RS04500.
- 4-Aminobutanoate [extracellular] + H+ [extracellular] -> 4-Aminobutanoate [cytoplasm] + H+ [cytoplasm]. gamma-aminobutyrate permease, encoded by LEUM_RS03230 or LEUM_RS06380.
- D-Fructose [extracellular] + Phosphoenolpyruvate [cytoplasm] -> D-Fructose 6-phosphate [cytoplasm] + Pyruvate [cytoplasm]. D-fructose transport via PEP:Pyr PTS (f6p generating) (EC 2.7.1.69), encoded by LEUM_RS06215 and (LEUM_RS06220 or LEUM_RS08620 or LEUM_RS09720) and LEUM_RS06205 and LEUM_RS06210 and ptsP [LEUM_RS08675].
- Galactitol [extracellular] + Phosphoenolpyruvate [cytoplasm] -> Galactitol 1 phosphate [cytoplasm] + Pyruvate [cytoplasm]. Galactitol transport via PEP:Pyr PTS (EC 2.7.1.69), encoded by LEUM_RS09710 and ptsP [LEUM_RS08675].
- D-Mannitol [extracellular] + Phosphoenolpyruvate [cytoplasm] -> D-Mannitol 1-phosphate [cytoplasm] + Pyruvate [cytoplasm]. mannitol transport via PEP:Pyr PTS (EC 2.7.1.69), encoded by LEUM_RS09720 and ptsP [LEUM_RS08675].
- NMN [extracellular] -> Nicotinamide mononucleotide [cytoplasm]. Nicotinamide mononucleotide transporter, encoded by pnuC [LEUM_RS07060] or pnuC [LEUM_RS07430].
- H2O [extracellular] <-> H2O [cytoplasm]. Water Channel, encoded by LEUM_RS00240 or larD [LEUM_RS06795] or mscL [LEUM_RS03020] or LEUM_RS06275.
- H+ [extracellular] + Ammonium [extracellular] -> H+ [cytoplasm] + Ammonium [cytoplasm]. ammonia permease, encoded by LEUM_RS03780.
- H+ [extracellular] + L-Lysine [extracellular] <-> H+ [cytoplasm] + L-Lysine [cytoplasm]. Lysine transporter, encoded by LEUM_RS09010.
- Nitrate [extracellular] -> Nitrate [cytoplasm]. Nitrate transporter, encoded by LEUM_RS06790.
- Formate [cytoplasm] -> Formate [extracellular]. Formate exporter via passive diffusion, encoded by LEUM_RS06790.
- ATP [cytoplasm] + L-Glutamine [extracellular] + H2O [cytoplasm] -> ADP [cytoplasm] + L-Glutamine [cytoplasm] + H+ [cytoplasm] + Phosphate [cytoplasm]. Glutamine ABC transporter ATPase (EC 3.6.3.21), encoded by (LEUM_RS09410 and LEUM_RS09415 and LEUM_RS09420 and LEUM_RS09425) or (LEUM_RS02140 and LEUM_RS02135 and LEUM_RS02145 and LEUM_RS03070 and LEUM_RS03195) or (LEUM_RS00560 and LEUM_RS00565 and LEUM_RS00570 and LEUM_RS00575) or (LEUM_RS02815 and LEUM_RS02820 and LEUM_RS02825).
- ATP [cytoplasm] + H2O [cytoplasm] + D-Methionine [extracellular] -> ADP [cytoplasm] + H+ [cytoplasm] + D-Methionine [cytoplasm] + Phosphate [cytoplasm]. D-methionine ABC transporter ATPase, encoded by LEUM_RS02080 and LEUM_RS02085 and LEUM_RS02095 and LEUM_RS02100.
- O2 [extracellular] <-> Oxygen [cytoplasm]. Oxygen diffusion, no gene assigned.
- CO2 [extracellular] <-> CO2 [cytoplasm]. CO2 diffusion, no gene assigned.
- Ethanol [cytoplasm] -> Ethanolamine [extracellular]. Ethanol transporter, no gene assigned.
- Acetate [cytoplasm] + H+ [cytoplasm] -> Acetate [extracellular] + H+ [extracellular]. Acetate transporter, no gene assigned.
- Biotin [extracellular] + H+ [extracellular] -> Biotin [cytoplasm] + H+ [cytoplasm]. Biotin transporter, encoded by LEUM_RS01460 [LEUM_0302] or LEUM_RS02520.
- H+ [cytoplasm] + D-Lactate [cytoplasm] -> H+ [extracellular] + D-Lactate [extracellular]. Lactate transporter, no gene assigned.
- H+ [extracellular] + Nicotinate [extracellular] -> H+ [cytoplasm] + Nicotinate [cytoplasm]. Nicotinate transporter, no gene assigned.
- Folate [extracellular] + H+ [extracellular] -> Folate [cytoplasm] + H+ [cytoplasm]. Folate transporter, no gene assigned.
- H+ [extracellular] + Thiamine [extracellular] -> H+ [cytoplasm] + Thiamine [cytoplasm]. Thiamine transporter, no gene assigned.
- H+ [extracellular] + Pantothenate [extracellular] -> H+ [cytoplasm] + (R)-Pantothenate [cytoplasm]. Pantothenate transporter, no gene assigned.
- D-Fructose [extracellular] + H+ [extracellular] -> D-Fructose [cytoplasm] + H+ [cytoplasm]. Fructose permease, encoded by LEUM_RS04160.
- H+ [extracellular] + L-Valine [extracellular] <-> H+ [cytoplasm] + L-Valine [cytoplasm]. Valine transporter, no gene assigned.
- H+ [extracellular] + L-Leucine [extracellular] <-> H+ [cytoplasm] + L-Leucine [cytoplasm]. Isoleucine transporter, no gene assigned.
- H+ [extracellular] + L-Isoleucine [extracellular] <-> H+ [cytoplasm] + L-Isoleucine [cytoplasm]. Isoleucine transporter, no gene assigned.
- L-Alanine [extracellular] + H+ [extracellular] <-> L-Alanine [cytoplasm] + H+ [cytoplasm]. L alanine transport inout via proton symport, no gene assigned.
- L-Aspartate [extracellular] + H+ [extracellular] <-> L-Aspartate [cytoplasm] + H+ [cytoplasm]. Aspartate transporter, no gene assigned.
- L-Asparagine [extracellular] + H+ [extracellular] <-> L-Asparagine [cytoplasm] + H+ [cytoplasm]. Asparagine transporter, no gene assigned.
- L-Cysteine [extracellular] + H+ [extracellular] <-> L-Cysteine [cytoplasm] + H+ [cytoplasm]. Cysteine transporter, no gene assigned.
- H+ [extracellular] + L-Phenylalanine [extracellular] <-> H+ [cytoplasm] + L-Phenylalanine [cytoplasm]. Phenylalanine transporter, no gene assigned.
- H+ [extracellular] + L-Serine [extracellular] <-> H+ [cytoplasm] + L-Serine [cytoplasm]. Serine transporter, no gene assigned.
- H+ [extracellular] + L-Tryptophan [extracellular] <-> H+ [cytoplasm] + L-Tryptophan [cytoplasm]. Tryptophan transporter, no gene assigned.
- H+ [extracellular] + L-Tyrosine [extracellular] <-> H+ [cytoplasm] + L-Tyrosine [cytoplasm]. Tyrosine transporter, no gene assigned.
- L-Glycine [extracellular] + H+ [extracellular] <-> Glycine [cytoplasm] + H+ [cytoplasm]. Glycine transporter, no gene assigned.
- H+ [extracellular] + L-Histidine [extracellular] <-> H+ [cytoplasm] + L-Histidine [cytoplasm]. Histidine transporter, no gene assigned.
- H+ [extracellular] + Succinate [extracellular] <-> H+ [cytoplasm] + Succinate [cytoplasm]. succinate transporter inout via proton symport, no gene assigned.
- H+ [extracellular] + Riboflavin [extracellular] -> H+ [cytoplasm] + Riboflavin [cytoplasm]. Riboflavin transporter, encoded by LEUM_RS06325.
- H+ [extracellular] + Maltose [extracellular] -> H+ [cytoplasm] + Maltose [cytoplasm]. Maltose transporter, encoded by LEUM_RS04350.
- 2-methylbutanol [cytoplasm] <-> 2-methyl butanol [extracellular]. 2-methylbutanol transporter, no gene assigned.
- Diacetyl [cytoplasm] <-> Diacetyl [extracellular]. Maltose transporter, no gene assigned.
- Dextran [cytoplasm] -> Dextran [extracellular]. Exopolysaccharide export, encoded by LEUM_RS03105 or LEUM_RS04410 or LEUM_RS06870 or LEUM_RS06960.
- ATP [cytoplasm] + H2O [cytoplasm] + L-Isoleucine [extracellular] -> ADP [cytoplasm] + H+ [cytoplasm] + L-Isoleucine [cytoplasm] + Phosphate [cytoplasm]. L-isoleucine transport via ABC system, encoded by LEUM_RS02360 and LEUM_RS02355 and LEUM_RS02350 and LEUM_RS02345 and LEUM_RS02340.
- H+ [extracellular] + Lactose [extracellular] <-> H+ [cytoplasm] + Lactose [cytoplasm]. lactose transport in/out via proton symport, encoded by LEUM_RS05195 or LEUM_RS04285.
- ATP [cytoplasm] + H2O [cytoplasm] + L-Leucine [extracellular] -> ADP [cytoplasm] + H+ [cytoplasm] + L-Leucine [cytoplasm] + Phosphate [cytoplasm]. L-leucine transport via ABC system, encoded by LEUM_RS02360 and LEUM_RS02355 and LEUM_RS02350 and LEUM_RS02345 and LEUM_RS02340.
- L-Lactate [cytoplasm] + L-Malate [extracellular] -> L-Lactate [extracellular] + L-Malate [cytoplasm]. Malate/Lactate exchange (EC 4.1.1.101), encoded by LEUM_RS10090.
- H+ [extracellular] + L-Malate [extracellular] -> H+ [cytoplasm] + L-Malate [cytoplasm]. malate symporter, encoded by LEUM_RS10090.
- H+ [extracellular] + Melibiose [extracellular] -> H+ [cytoplasm] + Melibiose [cytoplasm]. melibiose transport in via symport, encoded by LEUM_RS04285.
- H+ [extracellular] + Thymidine [extracellular] -> H+ [cytoplasm] + Thymidine [cytoplasm]. thymidine transport via proton symport, no gene assigned.
- ATP [cytoplasm] + H2O [cytoplasm] + L-Valine [extracellular] -> ADP [cytoplasm] + H+ [cytoplasm] + Phosphate [cytoplasm] + L-Valine [cytoplasm]. L-valine transport via ABC system, encoded by LEUM_RS02360 and LEUM_RS02355 and LEUM_RS02350 and LEUM_RS02345 and LEUM_RS02340.
- actn-R [extracellular] + ATP [cytoplasm] + H2O [cytoplasm] -> (R)-Acetoin [cytoplasm] + ADP [cytoplasm] + H+ [cytoplasm] + Phosphate [cytoplasm]. Acetoin ABC transporter, encoded by LEUM_RS00260.
- Dihydroxyacetone [extracellular] <-> Dihydroxyacetone [cytoplasm]. Dihydroxyacetone transport via facilitated diffusion, encoded by larD [LEUM_RS06795].
- 2 Aminoethyl phosphonate [extracellular] + ATP [cytoplasm] + H2O [cytoplasm] -> (2-Aminoethyl)phosphonate [cytoplasm] + ADP [cytoplasm] + H+ [cytoplasm] + Phosphate [cytoplasm]. 2-Aminoethyl phosphonate (AEP) transport via ABC system, encoded by LEUM_RS00570.
- H+ [extracellular] + Manganese ion [extracellular] -> H+ [cytoplasm] + Manganese ion [cytoplasm]. manganese transport in via proton symport, encoded by LEUM_RS01640.
- H+ [extracellular] + D-Ribose [extracellular] -> H+ [cytoplasm] + D-Ribose [cytoplasm]. ribose transport in via proton symporter, encoded by LEUM_RS02300.
- Propionate (n-C3:0) [cytoplasm] <-> Propionate (n-C3:0) [extracellular]. Propionate transport, diffusion, no gene assigned.
- Hydrogen peroxide [extracellular] <-> Hydrogen peroxide [cytoplasm]. H2O2 diffusion, extracellular, no gene assigned.
- H+ [extracellular] + Stachyose [extracellular] -> H+ [cytoplasm] + Stachyose [cytoplasm]. Stachyose transport, encoded by LEUM_RS06415.
- Galactosylglycerol [extracellular] + H+ [extracellular] -> 3-beta-D-Galactosyl-sn-glycerol [cytoplasm] + H+ [cytoplasm]. Galactosylglycerol transport, encoded by LEUM_RS06415.
- 1 alpha D Galactosyl myo inositol [extracellular] + H+ [extracellular] -> alpha-D-Galactosyl-(1->3)-1D-myo-inositol [cytoplasm] + H+ [cytoplasm]. Galactosylinositol transport, encoded by LEUM_RS06415.
- Epimelibiose [extracellular] + H+ [extracellular] -> Epimelibiose [cytoplasm] + H+ [cytoplasm]. Epimelibiose transport, encoded by LEUM_RS06415.
- H+ [extracellular] + Pyridoxine [extracellular] -> H+ [cytoplasm] + Pyridoxine [cytoplasm]. pyridoxin transport via proton symport, no gene assigned.
- (R,R)-2,3-Butanediol [extracellular] -> (R,R)-2,3-Butanediol [cytoplasm]. (R,R)-butanediol transport in/out via diffusion reversible, no gene assigned.
- Adenine [extracellular] + H+ [extracellular] -> Adenine [cytoplasm] + H+ [cytoplasm]. adenine transport via proton symport, no gene assigned.
- Hydrogen_sulfide [extracellular] -> Hydrogen sulfide [cytoplasm]. hydrogen sulfide diffusion, no gene assigned.
- H+ [extracellular] + strch [extracellular] -> H+ [cytoplasm] + starch [cytoplasm]. Starch transport via proton symport, no gene assigned.
- Kestose (2 fru, 1 glc inulin-type fructo-oligosaccharide) [extracellular] + Phosphoenolpyruvate [cytoplasm] -> Kestose 6 phosphate [cytoplasm] + Pyruvate [cytoplasm]. Kestose transport via PTS system (EC 2.7.1.69), encoded by (LEUM_RS08680 and ptsP [LEUM_RS08675]) or (COBRAProtein542 [LLNZ_RS07200] and LEUM_RS08680 and ptsP [LEUM_RS08675]).
- 2 hydroxy 3 methyl butanoate [cytoplasm] + H+ [cytoplasm] -> 2 hydroxy 3 methyl butanoate [extracellular] + H+ [extracellular]. 2 hydroxy 3 methylbutanoate transport, no gene assigned.
- 2 hydroxy 3 methyl pentanoate [cytoplasm] + H+ [cytoplasm] -> 2 hydroxy 3 methyl pentanoate [extracellular] + H+ [extracellular]. 2 hydroxy 3 methylpentanoate transport, no gene assigned.
- L 2 hydroxyisocaproate [cytoplasm] + H+ [cytoplasm] -> L 2 hydroxyisocaproate [extracellular] + H+ [extracellular]. L 2 hydroxycaproate transport, no gene assigned.
- Methanethiol [cytoplasm] <-> Methanethiol [extracellular]. methanethiol diffusion, no gene assigned.
- Glycolaldehyde [cytoplasm] <-> Glycolaldehyde [extracellular]. Glycoaldehydye reversible transport, no gene assigned.
- 3-methylbutanol [cytoplasm] <-> 3-methylbutanol [extracellular]. 3-methylbutanol transport, no gene assigned.
- 2-methyl butanoic acid [cytoplasm] + H+ [cytoplasm] -> 2 methyl butanoic acid [extracellular] + H+ [extracellular]. 2-methylbutanoic acid transport (H-symport), no gene assigned.
- 2-methylpropanoic acid [cytoplasm] + H+ [cytoplasm] -> 2 methylpropanoic acid [extracellular] + H+ [extracellular]. 2-methylpropanoic acid transport (H-symport), no gene assigned.
- 3-methylbutanoic acid [cytoplasm] + H+ [cytoplasm] -> 3 methylbutanoic acid [extracellular] + H+ [extracellular]. 3-methylbutanoic acid transport (H-symport), no gene assigned.
- H+ [cytoplasm] + Isobutyl alcohol [cytoplasm] -> H+ [extracellular] + Isobutyrate [extracellular]. Isobutanol transport (H-symport), no gene assigned.
- H+ [extracellular] + Raffinose [extracellular] -> H+ [cytoplasm] + Raffinose [cytoplasm]. Raffinose transport in via symport, no gene assigned.
- H+ [extracellular] + Mannotriose (beta-1,4) [extracellular] -> H+ [cytoplasm] + Mannotriose (beta-1,4) [cytoplasm]. Mannotriose transport in via symport, no gene assigned.
- Magnesium [extracellular] -> Magnesium [cytoplasm]. Mg cation transporter, encoded by LEUM_RS03425 or LEUM_RS03995 or LEUM_RS09175 or LEUM_RS10030.
- Magnesium [cytoplasm] <-> Magnesium [extracellular]. Magnesium transport, encoded by LEUM_RS10030.
- Sodium ion [extracellular] + beta-D-Xyloside [extracellular] -> Sodium ion [cytoplasm] + beta-D-Xyloside [cytoplasm]. Na+/xyloside symporter related transporter, encoded by LEUM_RS06080 or LEUM_RS06415.
- Sodium ion [extracellular] + Sulfate [extracellular] <-> Sodium ion [cytoplasm] + Sulfate [cytoplasm]. sulfate transport in/out via sodium symport, no gene assigned.
- H+ [extracellular] + Sodium ion [cytoplasm] -> H+ [cytoplasm] + Sodium ion [extracellular]. Sodium/proton antiporter, encoded by LEUM_RS09765 or LEUM_RS07680.
- Citrate [extracellular] + Sodium ion [extracellular] -> Citrate [cytoplasm] + Sodium ion [cytoplasm]. Na+/Citrate symporter, encoded by LEUM_RS04910.
- L-Malate [extracellular] + Sodium ion [extracellular] -> L-Malate [cytoplasm] + Sodium ion [cytoplasm]. Na+/malate symporter, encoded by LEUM_RS04910 or LEUM_RS10090.
- D-Galactose [extracellular] + Sodium ion [extracellular] -> D-Galactose [cytoplasm] + Sodium ion [cytoplasm]. Galactose sodium symporter, encoded by LEUM_RS06415.
- Lactose [extracellular] + Sodium ion [extracellular] -> Lactose [cytoplasm] + Sodium ion [cytoplasm]. lactose sodium symporter, encoded by LEUM_RS06415 or LEUM_RS05195.
- ATP [cytoplasm] + H2O [cytoplasm] + L-Proline [extracellular] -> ADP [cytoplasm] + H+ [cytoplasm] + Phosphate [cytoplasm] + L-Proline [cytoplasm]. ABC transporter of L-proline, encoded by LEUM_RS01730 and LEUM_RS01735.
- H+ [extracellular] + L-Proline [cytoplasm] <-> H+ [cytoplasm] + L-Proline [extracellular]. L proline transport out via proton antiport, no gene assigned.
- L-Threonine [cytoplasm] -> L-threonine [extracellular]. Threonine efflux protein, encoded by LEUM_RS04730.
- H+ [extracellular] + L-threonine [extracellular] <-> H+ [cytoplasm] + L-Threonine [cytoplasm]. Threonine transporter, no gene assigned.